One subsystem of OptFlux repository model iPC815, a genome-scale metabolic model of an organism that the file does not name: 8 reactions and 8 genes.

1. alanine racemase, EC 5.1.1.1
   L-Alanine <-> D-Alanine  (cytosol)
   Genes: YPO0321

2. D-Amino acid dehydrogenase, EC 1.4.99.1
   Flavin adenine dinucleotide oxidized + H2O + D-Alanine -> Flavin adenine dinucleotide reduced + Ammonium + pyruvate  (cytosol)
   Genes: YPO2147

3. Valine-pyruvate aminotransferase
   L-Alanine + 3-Methyl-2-oxobutanoate <-> L-Valine + pyruvate  (cytosol)
   Genes: YPO4082

4. L-aspartase, EC 4.3.1.1
   L-Aspartate -> Fumarate + Ammonium  (cytosol)
   Genes: YPO0348

5. asparagine synthetase, EC 6.3.1.1, 6.3.5.4
   ATP + Ammonium + L-Aspartate -> H+ + AMP + Diphosphate + L-Asparagine  (cytosol)
   Genes: YPO0003

6. asparagine synthase (glutamine-hydrolysing), EC 6.3.5.4
   ATP + L-Glutamine + L-Aspartate + H2O -> AMP + H+ + Diphosphate + L-Asparagine + L-Glutamate  (cytosol)
   Genes: YPO2623

7. aspartate transaminase, EC 2.6.1.1
   L-Aspartate + 2-Oxoglutarate <-> Oxaloacetate + L-Glutamate  (cytosol)
   Genes: YPO1410

8. L-asparaginase, EC 3.5.1.1, 3.5.1.38, 3.5.5.4
   L-Asparagine + H2O -> Ammonium + L-Aspartate  (periplasm)
   Genes: YPO2161

Genes: YPO0321, YPO0348, YPO0003, YPO2623, YPO4082, YPO1410, YPO2161, YPO2147

Subsystem: Alanine and Aspartate Metabolism